The Consensus Genome-Scale Metabolic Model of Yeast (hongzhonglu/digital_cell_course): Transport [c, er]
Organism: Saccharomyces cerevisiae S288C
27 reactions and 3 genes.

- 1D-myo-inositol 1-phosphate [endoplasmic reticulum] ⇌ 1D-myo-inositol 1-phosphate [cytoplasm]. 1D-myo-inositol 1-phosphate transport, no gene assigned.
- ADP [cytoplasm] ⇌ ADP [endoplasmic reticulum]. ADP transport, no gene assigned.
- ATP [cytoplasm] ⇌ ATP [endoplasmic reticulum]. ATP transport, no gene assigned.
- CO2 [cytoplasm] ⇌ CO2 [endoplasmic reticulum]. CO2 transport, no gene assigned.
- CoA [cytoplasm] ⇌ CoA [endoplasmic reticulum]. coenzyme A transport, no gene assigned.
- dolichyl phosphate [cytoplasm] ⇌ dolichyl phosphate [endoplasmic reticulum]. dolichol phosphate transport, no gene assigned.
- ergosta-5,7,22,24(28)-tetraen-3beta-ol [cytoplasm] ⇌ ergosta-5,7,22,24(28)-tetraen-3beta-ol [endoplasmic reticulum]. ergosta-5,6,22,24,(28)-tetraen-3beta-ol transport, no gene assigned.
- ergosterol [endoplasmic reticulum] ⇌ ergosterol [cytoplasm]. ergosterol transport, no gene assigned.
- H+ [cytoplasm] ⇌ H+ [endoplasmic reticulum]. H+ diffusion, no gene assigned.
- hexacosanoyl-CoA [cytoplasm] ⇌ hexacosanoyl-CoA [endoplasmic reticulum]. hexacosanoyl-CoA transport, no gene assigned.
- mannan [cytoplasm] ⇌ mannan [endoplasmic reticulum]. mannan transport, no gene assigned.
- NADP(+) [cytoplasm] ⇌ NADP(+) [endoplasmic reticulum]. NADP(+) transport, no gene assigned.
- NADPH [cytoplasm] ⇌ NADPH [endoplasmic reticulum]. NADPH transport, no gene assigned.
- oxygen [cytoplasm] ⇌ oxygen [endoplasmic reticulum]. O2 transport, no gene assigned.
- palmitoyl-CoA [cytoplasm] ⇌ palmitoyl-CoA [endoplasmic reticulum]. palmitoyl-CoA transport, no gene assigned.
- squalene [cytoplasm] ⇌ squalene [endoplasmic reticulum]. squalene transport, no gene assigned.
- (S)-2,3-epoxysqualene [endoplasmic reticulum] ⇌ (S)-2,3-epoxysqualene [cytoplasm]. squalene-2,3-epoxide transport, no gene assigned.
- tetracosanoyl-CoA [cytoplasm] ⇌ tetracosanoyl-CoA [endoplasmic reticulum]. tetracosanoyl-CoA transport, no gene assigned.
- H2O [cytoplasm] ⇌ H2O [endoplasmic reticulum]. water diffusion, encoded by AQY2 [YLL052C] or AQY1 [YPR192W].
- long-chain base backbone [endoplasmic reticulum] → long-chain base backbone [cytoplasm]. long-chain base transport, no gene assigned. pseudo-reaction part of the SLIMEr formalism (PR #112); units in mg/gDWh
- long-chain base phosphate backbone [endoplasmic reticulum] → long-chain base phosphate backbone [cytoplasm]. long-chain base phosphate transport, no gene assigned. pseudo-reaction part of the SLIMEr formalism (PR #112); units in mg/gDWh
- sulphate [cytoplasm] ⇌ sulphate [endoplasmic reticulum]. Putative sulfate transporter YPR003C, encoded by YPR003C. added after new annotation (PR #142)
- acetate [cytoplasm] ⇌ acetate [endoplasmic reticulum]. acetate transport, no gene assigned. added after Gapfilling (PR #185); rhea:27814; unknown transporter
- H+ [cytoplasm] + O-phosphoethanolamine [cytoplasm] ⇌ H+ [endoplasmic reticulum] + O-phosphoethanolamine [endoplasmic reticulum]. O-phosphoethanolamine transport, no gene assigned. added after Gapfilling (PR #185); seed:rxn05716; unknown transporter
- UMP [cytoplasm] ⇌ UMP [endoplasmic reticulum]. UMP transport, no gene assigned. added after Gapfilling (PR #185); rhea:27926; unknown transporter
- glutathione [cytoplasm] ⇌ glutathione [endoplasmic reticulum]. glutathione transport, no gene assigned. added after Gapfilling (PR #185); seed:rxn08677; unknown transporter
- UDP-D-glucose [cytoplasm] ⇌ UDP-D-glucose [endoplasmic reticulum]. UDP-D-glucose transport, no gene assigned. added after Gapfilling (PR #185); seed:rxn09353; unknown transporter

Genes: AQY2, AQY1, YPR003C